One subsystem of pan_model (felipeg210303/GEMcompare), a genome-scale metabolic model of an organism or community that the file does not name: 4 reactions and 5 genes.

- 3 FAD + Protoporphyrinogen IX → 3 FADH2 + Protoporphyrin in the cytosol. Protoporphyrinogen oxidase (anaerobic, FAD), encoded by x (94).
- 4-Amino-5-hydroxymethyl-2-methylpyrimidine + CTP → 4-Amino-2-methyl-5-phosphomethylpyrimidine + CDP + H+ in the cytosol. Hydroxymethylpyrimidine kinase (CTP), encoded by x (725) or x (868) or x (1329).
- 4-Amino-5-hydroxymethyl-2-methylpyrimidine + UTP → 4-Amino-2-methyl-5-phosphomethylpyrimidine + H+ + UDP in the cytosol. Hydroxymethylpyrimidine kinase (UTP), encoded by x (725) or x (868) or x (1329).
- 4-Amino-5-hydroxymethyl-2-methylpyrimidine + GTP → 4-Amino-2-methyl-5-phosphomethylpyrimidine + GDP + H+ in the cytosol. Hydroxymethylpyrimidine kinase (GTP), encoded by x (725) or x (868) or x (1329).

Subsystem: Vitamins and Cofactor Biosynthesis